AGORA 1.03 Vibrio parahaemolyticus RIMD 2210633: Biotin metabolism
Organism: Vibrio parahaemolyticus RIMD 2210633
9 reactions and 13 genes.

1. 8-amino-7-oxononanoate synthase, EC 2.3.1.47
   L-alanine + H+ + Pimeloyl-CoA <=> 8-Amino-7-oxononanoate + CO2 + CoA  (cytosol)
   Genes: g.421.peg.931 or g.421.peg.2017

2. adenosylmethionine-8-amino-7-oxononanoate transaminase, EC 2.6.1.62
   8-Amino-7-oxononanoate + S-Adenosyl-L-methionine <=> S-Adenosyl-4-methylthio-2-oxobutanoate + 7,8-Diaminononanoate  (cytosol)
   Genes: 223926.1.peg.1112

3. dethiobiotin synthase, EC 6.3.3.3
   ATP + CO2 + 7,8-Diaminononanoate => ADP + Dethiobiotin + 3 H+ + phosphate  (cytosol)
   Genes: 223926.1.peg.4955

4. Biotin synthase, EC 2.8.1.6
   S-Adenosyl-L-methionine + Dethiobiotin + Sulfur => Biotin + 5-Deoxyadenosine + H+ + L-methionine  (cytosol)
   Genes: 223926.1.peg.1113

5. 8-amino-7-oxononanoate synthase (pimeloyl-ACP), EC 2.3.1.47
   L-alanine + H+ + Pimeloyl-ACP <=> 8-Amino-7-oxononanoate + acyl carrier protein + CO2  (cytosol)
   Genes: 223926.1.peg.4929

6. biotin-carboxyl-carrier-protein:carbon-dioxide ligase (ADP-forming)
   Holocarboxylase (biotin covalent bound to Lys residue of apoC) + ATP + Bicarbonate => ADP + Carboxybiotin-carboxyl-carrier protein + H+ + phosphate  (cytosol)
   Genes: g.421.peg.1655 and unknown gene and g.421.peg.1026 and g.421.peg.2088

7. Biotinidase (Biotin), EC 3.5.1.12
   Biocytin + H2O => Biotin + L-lysinium(1+)  (cytosol)
   Genes: g.421.peg.3760 or g.421.peg.1342

8. Enoyl-ACP-reductase (FabI)
   Enoylpimeloyl-ACP methyl ester + H+ + NADPH => NADP+ + Pimeloyl-ACP methyl ester  (cytosol)
   Genes: 223926.1.peg.1115

9. Cleavage of ester from pimeloyl-ACP methyl ester (BioH)
   H2O + Pimeloyl-ACP methyl ester => H+ + methanol + Pimeloyl-ACP  (cytosol)
   Genes: 223926.1.peg.4974